One subsystem of tarmodelcandida only guolv (hongzhonglu/AlphaGEM), a genome-scale metabolic model of an organism or community that the file does not name: 13 reactions and 10 genes.

reaction | equation | compartment | EC | gene rule | PMID
ATP phosphoribosyltransferase | ATP + PRPP → 5-phosphoribosyl-ATP + diphosphate | cytosol | 2.4.2.17 | P46586 | -
phosphoribosyl-ATP pyrophosphatase | 5-phosphoribosyl-ATP + H2O → 1-(5-phosphoribosyl)-5'-AMP + diphosphate + H+ | cytosol | 1.1.1.23, 3.5.4.19, 3.6.1.31 | A0A1D8PKY7 | -
phosphoribosyl-AMP cyclohydrolase | 1-(5-phosphoribosyl)-5'-AMP + H2O → 1-(5-phospho-D-ribosyl)-5-[(5-phospho-D-ribosylamino)methylideneamino]imidazole-4-carboxamide | cytosol | 1.1.1.23, 3.5.4.19, 3.6.1.31 | A0A1D8PKY7 | 7049842
1-(5-phosphoribosyl)-5-[(5-phosphoribosylamino)methylideneamino)imidazole-4-carboxamide isomerase | 1-(5-phospho-D-ribosyl)-5-[(5-phospho-D-ribosylamino)methylideneamino]imidazole-4-carboxamide → 5-[(5-phospho-1-deoxy-D-ribulos-1-ylamino)methylideneamino]-1-(5-phospho-D-ribosyl)imidazole-4-carboxamide | cytosol | 5.3.1.16 | A0A1D8PMD0 | -
Imidazole-glycerol-3-phosphate synthase | 5-[(5-phospho-1-deoxy-D-ribulos-1-ylamino)methylideneamino]-1-(5-phospho-D-ribosyl)imidazole-4-carboxamide + L-glutamine → AICAR + D-erythro-1-(imidazol-4-yl)glycerol 3-phosphate + H+ + L-glutamate | cytosol | 2.4.2.-, 4.1.3.- | A0A1D8PRE9 | -
imidazoleglycerol-phosphate dehydratase | D-erythro-1-(imidazol-4-yl)glycerol 3-phosphate → 3-(imidazol-4-yl)-2-oxopropyl dihydrogen phosphate + H2O | cytosol | 4.2.1.19 | Q59LL5 | -
histidinol-phosphate transaminase | 3-(imidazol-4-yl)-2-oxopropyl dihydrogen phosphate + L-glutamate → 2-oxoglutarate + L-histidinol phosphate | cytosol | 2.6.1.9 | A0A1D8PL37 | -
histidinol-phosphatase | H2O + L-histidinol phosphate → L-histidinol + phosphate | cytosol | 3.1.3.15 | Q59R21 | -
histidinol dehydrogenase | H2O + L-histidinol + 2 NAD → 3 H+ + L-histidine + 2 NADH | cytosol | 1.1.1.23, 3.5.4.19, 3.6.1.31 | A0A1D8PKY7 | -
hnRNP arginine N-methyltransferase | L-histidine + S-adenosyl-L-methionine → H+ + N(pros)-methyl-L-histidine + S-adenosyl-L-homocysteine | cytosol | 2.1.1.- | Q5A943 | 8647869
S-adenosyl-L-methionine:carnosine N-methyltransferase | S-adenosyl-L-methionine + carnosine ⇌ H+ + S-adenosyl-L-homocysteine + anserine | cytosol | 2.1.1.22 | Q59X87 | -
raffinose invertase | H2O + raffinose → D-fructose + melibiose | extracellular space | - | - | 4967422
Imidazole acetaldehyde:NAD+ oxidoreductase | H2O + NAD + Imidazole-4-acetaldehyde ⇌ 2 H+ + NADH + Imidazole-4-acetate | cytosol | 1.2.1.3 | A0A1D8PC76 | -

Genes: A0A1D8PMD0, P46586, A0A1D8PKY7, Q59R21, A0A1D8PL37, Q5A943, A0A1D8PRE9, Q59LL5, A0A1D8PC76, Q59X87

Subsystem: Histidine metabolism